One subsystem of model_merged_ori (HerbertYao/algal-pcFBA), a genome-scale metabolic model of Chlamydomonas reinhardtii: 5354 reactions (part 2 of 6).

425. EX_protein_Cre13.g591900
   -> protein_Cre13.g591900 + 0.0245073 proteinWC

426. EX_protein_Cre01.g038250
   -> protein_Cre01.g038250 + 0.0523644 proteinWC

427. EX_protein_Cre13.g577450
   -> protein_Cre13.g577450 + 0.0736657 proteinWC

428. EX_protein_Cre13.g607450
   -> protein_Cre13.g607450 + 0.0627599 proteinWC

429. EX_protein_Cre06.g293950
   -> protein_Cre06.g293950 + 0.0534085 proteinWC

430. EX_protein_Cre09.g411900
   -> protein_Cre09.g411900 + 0.0527073 proteinWC

431. EX_protein_Cre16.g664550
   -> protein_Cre16.g664550 + 0.0571362 proteinWC

432. EX_protein_Cre03.g146507
   -> protein_Cre03.g146507 + 0.0599339 proteinWC

433. EX_protein_Cre02.g087300
   -> protein_Cre02.g087300 + 0.0358956 proteinWC

434. EX_protein_Cre16.g689700
   -> protein_Cre16.g689700 + 0.0416518 proteinWC

435. EX_protein_Cre01.g005150
   -> protein_Cre01.g005150 + 0.0487577 proteinWC

436. EX_protein_Cre10.g423550
   -> protein_Cre10.g423550 + 0.042346 proteinWC

437. EX_protein_Cre02.g073200
   -> protein_Cre02.g073200 + 0.0671981 proteinWC

438. EX_protein_Cre07.g344400
   -> protein_Cre07.g344400 + 0.0542671 proteinWC

439. EX_protein_Cre07.g344550
   -> protein_Cre07.g344550 + 0.0543371 proteinWC

440. EX_protein_Cre07.g344600
   -> protein_Cre07.g344600 + 0.0641477 proteinWC

441. EX_protein_Cre06.g278101
   -> protein_Cre06.g278101 + 0.0353346 proteinWC

442. EX_protein_Cre18.g749847
   -> protein_Cre18.g749847 + 0.0524457 proteinWC

443. EX_protein_Cre06.g288700
   -> protein_Cre06.g288700 + 0.118787 proteinWC

444. EX_protein_Cre12.g559950
   -> protein_Cre12.g559950 + 0.018389 proteinWC

445. EX_protein_Cre06.g295450
   -> protein_Cre06.g295450 + 0.0447141 proteinWC

446. EX_protein_Cre06.g253350
   -> protein_Cre06.g253350 + 0.0167986 proteinWC

447. EX_protein_Cre12.g534800
   -> protein_Cre12.g534800 + 0.111273 proteinWC

448. EX_protein_Cre12.g542300
   -> protein_Cre12.g542300 + 0.0451656 proteinWC

449. EX_protein_Cre05.g233800
   -> protein_Cre05.g233800 + 0.0763793 proteinWC

450. EX_protein_Cre10.g433000
   -> protein_Cre10.g433000 + 0.117588 proteinWC

451. EX_protein_Cre02.g082200
   -> protein_Cre02.g082200 + 0.0415898 proteinWC

452. EX_protein_Cre03.g168700
   -> protein_Cre03.g168700 + 0.0333972 proteinWC

453. EX_protein_Cre07.g331550
   -> protein_Cre07.g331550 + 0.0441 proteinWC

454. EX_protein_Cre04.g217959
   -> protein_Cre04.g217959 + 0.0253199 proteinWC

455. EX_protein_Cre02.g082825
   -> protein_Cre02.g082825 + 0.0208916 proteinWC

456. EX_protein_Cre02.g082877
   -> protein_Cre02.g082877 + 0.0720135 proteinWC

457. EX_protein_Cre03.g189400
   -> protein_Cre03.g189400 + 0.052742 proteinWC

458. EX_protein_Cre10.g451900
   -> protein_Cre10.g451900 + 0.0543762 proteinWC

459. EX_protein_Cre06.g273300
   -> protein_Cre06.g273300 + 0.0793516 proteinWC

460. EX_protein_Cre10.g421600
   -> protein_Cre10.g421600 + 0.0695452 proteinWC

461. EX_protein_Cre09.g389689
   -> protein_Cre09.g389689 + 0.0399071 proteinWC

462. EX_protein_Cre10.g458500
   -> protein_Cre10.g458500 + 0.0610133 proteinWC

463. EX_protein_Cre18.g749447
   -> protein_Cre18.g749447 + 0.0989718 proteinWC

464. EX_protein_Cre02.g109550
   -> protein_Cre02.g109550 + 0.0403112 proteinWC

465. EX_protein_Cre06.g262050
   -> protein_Cre06.g262050 + 0.0411852 proteinWC

466. EX_protein_Cre12.g513200
   -> protein_Cre12.g513200 + 0.0515666 proteinWC

467. EX_protein_Cre02.g115650
   -> protein_Cre02.g115650 + 0.0317713 proteinWC

468. EX_protein_Cre05.g234550
   -> protein_Cre05.g234550 + 0.0409562 proteinWC

469. EX_protein_Cre03.g175400
   -> protein_Cre03.g175400 + 0.071565 proteinWC

470. EX_protein_Cre07.g347100
   -> protein_Cre07.g347100 + 0.0308133 proteinWC

471. EX_protein_Cre16.g677450
   -> protein_Cre16.g677450 + 0.0358095 proteinWC

472. EX_protein_Cre07.g354200
   -> protein_Cre07.g354200 + 0.0374075 proteinWC

473. EX_protein_Cre12.g485150
   -> protein_Cre12.g485150 + 0.0397316 proteinWC

474. EX_protein_Cre01.g012600
   -> protein_Cre01.g012600 + 0.0699645 proteinWC

475. EX_protein_Cre06.g278210
   -> protein_Cre06.g278210 + 0.0645164 proteinWC

476. EX_protein_Cre03.g166950
   -> protein_Cre03.g166950 + 0.061412 proteinWC

477. EX_protein_Cre03.g182300
   -> protein_Cre03.g182300 + 0.0516944 proteinWC

478. EX_protein_Cre05.g232550
   -> protein_Cre05.g232550 + 0.0490995 proteinWC

479. EX_protein_Cre06.g272050
   -> protein_Cre06.g272050 + 0.0666042 proteinWC

480. EX_protein_Cre10.g460300
   -> protein_Cre10.g460300 + 0.0273117 proteinWC

481. EX_protein_Cre12.g518950
   -> protein_Cre12.g518950 + 0.0343263 proteinWC

482. EX_protein_Cre12.g527400
   -> protein_Cre12.g527400 + 0.0580791 proteinWC

483. EX_protein_Cre12.g541850
   -> protein_Cre12.g541850 + 0.0113623 proteinWC

484. EX_protein_Cre06.g262900
   -> protein_Cre06.g262900 + 0.0565231 proteinWC

485. EX_protein_Cre11.g467552
   -> protein_Cre11.g467552 + 0.0990107 proteinWC

486. EX_protein_Cre12.g553250
   -> protein_Cre12.g553250 + 0.0547366 proteinWC

487. EX_protein_Cre03.g158900
   -> protein_Cre03.g158900 + 0.0497614 proteinWC

488. EX_protein_Cre06.g252550
   -> protein_Cre06.g252550 + 0.0651366 proteinWC

489. EX_protein_Cre09.g386735
   -> protein_Cre09.g386735 + 0.0638089 proteinWC

490. EX_protein_Cre02.g099850
   -> protein_Cre02.g099850 + 0.0516705 proteinWC

491. EX_protein_Cre03.g194200
   -> protein_Cre03.g194200 + 0.0402193 proteinWC

492. EX_protein_Cre03.g165700
   -> protein_Cre03.g165700 + 0.062831 proteinWC

493. EX_protein_Cre07.g337650
   -> protein_Cre07.g337650 + 0.0436797 proteinWC

494. EX_protein_Cre16.g677026
   -> protein_Cre16.g677026 + 0.0381252 proteinWC

495. EX_protein_Cre01.g016500
   -> protein_Cre01.g016500 + 0.0430537 proteinWC

496. EX_protein_Cre11.g467770
   -> protein_Cre11.g467770 + 0.0489983 proteinWC

497. EX_protein_Cre07.g354250
   -> protein_Cre07.g354250 + 0.051769 proteinWC

498. EX_protein_Cre01.g029300
   -> protein_Cre01.g029300 + 0.0300321 proteinWC

499. EX_protein_Cre02.g147900
   -> protein_Cre02.g147900 + 0.0607294 proteinWC

500. EX_protein_Cre03.g144847
   -> protein_Cre03.g144847 + 0.270066 proteinWC

501. EX_protein_Cre05.g234700
   -> protein_Cre05.g234700 + 0.247443 proteinWC

502. EX_protein_Cre06.g280950
   -> protein_Cre06.g280950 + 0.0781816 proteinWC

503. EX_protein_Cre10.g426292
   -> protein_Cre10.g426292 + 0.124728 proteinWC

504. EX_protein_Cre12.g533550
   -> protein_Cre12.g533550 + 0.0546014 proteinWC

505. EX_protein_Cre01.g045700
   -> protein_Cre01.g045700 + 0.0833656 proteinWC

506. EX_protein_Cre09.g417150
   -> protein_Cre09.g417150 + 0.0561206 proteinWC

507. EX_protein_Cre11.g467617
   -> protein_Cre11.g467617 + 0.0302103 proteinWC

508. EX_protein_Cre02.g088600
   -> protein_Cre02.g088600 + 0.0648129 proteinWC

509. EX_protein_Cre05.g241850
   -> protein_Cre05.g241850 + 0.0444567 proteinWC

510. EX_protein_Cre02.g119050
   -> protein_Cre02.g119050 + 0.0568049 proteinWC

511. EX_protein_Cre02.g119100
   -> protein_Cre02.g119100 + 0.0552319 proteinWC

512. EX_protein_Cre16.g691750
   -> protein_Cre16.g691750 + 0.049511 proteinWC

513. EX_protein_Cre10.g430450
   -> protein_Cre10.g430450 + 0.0413711 proteinWC

514. EX_protein_Cre13.g566000
   -> protein_Cre13.g566000 + 0.0677254 proteinWC

515. EX_protein_Cre01.g019100
   -> protein_Cre01.g019100 + 0.0340899 proteinWC

516. EX_protein_Cre06.g278148
   -> protein_Cre06.g278148 + 0.0393552 proteinWC

517. EX_protein_Cre03.g171300
   -> protein_Cre03.g171300 + 0.0412798 proteinWC

518. EX_protein_Cre03.g200250
   -> protein_Cre03.g200250 + 0.037006 proteinWC

519. EX_protein_Cre06.g282800
   -> protein_Cre06.g282800 + 0.045717 proteinWC

520. EX_protein_Cre03.g162650
   -> protein_Cre03.g162650 + 0.0552777 proteinWC

521. EX_protein_Cre03.g182450
   -> protein_Cre03.g182450 + 0.035837 proteinWC

522. EX_protein_Cre17.g698450
   -> protein_Cre17.g698450 + 0.0380745 proteinWC

523. EX_protein_Cre01.g071662
   -> protein_Cre01.g071662 + 0.0690434 proteinWC

524. EX_protein_Cre03.g144807
   -> protein_Cre03.g144807 + 0.0606666 proteinWC

525. EX_protein_Cre02.g116150
   -> protein_Cre02.g116150 + 0.113089 proteinWC

526. EX_protein_Cre06.g301600
   -> protein_Cre06.g301600 + 0.201141 proteinWC

527. EX_protein_Cre07.g336600
   -> protein_Cre07.g336600 + 0.107075 proteinWC

528. EX_protein_Cre16.g672385
   -> protein_Cre16.g672385 + 0.0417365 proteinWC

529. EX_protein_Cre09.g410650
   -> protein_Cre09.g410650 + 0.0465023 proteinWC

530. EX_protein_Cre13.g572750
   -> protein_Cre13.g572750 + 0.0903484 proteinWC

531. EX_protein_Cre02.g077350
   -> protein_Cre02.g077350 + 0.0460933 proteinWC

532. EX_protein_Cre02.g142352
   -> protein_Cre02.g142352 + 0.0919274 proteinWC

533. EX_protein_Cre02.g103850
   -> protein_Cre02.g103850 + 0.0269189 proteinWC

534. EX_protein_Cre11.g481500
   -> protein_Cre11.g481500 + 0.0501599 proteinWC

535. EX_protein_Cre13.g576650
   -> protein_Cre13.g576650 + 0.0269334 proteinWC

536. EX_protein_Cre12.g495300
   -> protein_Cre12.g495300 + 0.0328742 proteinWC

537. EX_protein_Cre01.g018400
   -> protein_Cre01.g018400 + 0.0578436 proteinWC

538. EX_protein_Cre03.g182100
   -> protein_Cre03.g182100 + 0.0603175 proteinWC

539. EX_protein_Cre12.g555450
   -> protein_Cre12.g555450 + 0.0314496 proteinWC

540. EX_protein_Cre17.g742000
   -> protein_Cre17.g742000 + 0.11524 proteinWC

541. EX_protein_Cre04.g229000
   -> protein_Cre04.g229000 + 0.0634713 proteinWC

542. EX_protein_Cre07.g352400
   -> protein_Cre07.g352400 + 0.104569 proteinWC

543. EX_protein_Cre13.g563550
   -> protein_Cre13.g563550 + 0.188496 proteinWC

544. EX_protein_Cre01.g030250
   -> protein_Cre01.g030250 + 0.0367089 proteinWC

545. EX_protein_Cre02.g085900
   -> protein_Cre02.g085900 + 0.0355407 proteinWC

546. EX_protein_Cre02.g109600
   -> protein_Cre02.g109600 + 0.0352809 proteinWC

547. EX_protein_Cre17.g723550
   -> protein_Cre17.g723550 + 0.0338706 proteinWC

548. EX_protein_Cre03.g180250
   -> protein_Cre03.g180250 + 0.0556314 proteinWC

549. EX_protein_Cre13.g568600
   -> protein_Cre13.g568600 + 0.0732291 proteinWC

550. EX_protein_Cre01.g025850
   -> protein_Cre01.g025850 + 0.17622 proteinWC

551. EX_protein_Cre16.g675650
   -> protein_Cre16.g675650 + 0.0581201 proteinWC

552. EX_protein_Cre05.g245550
   -> protein_Cre05.g245550 + 0.237688 proteinWC

553. EX_protein_Cre06.g304650
   -> protein_Cre06.g304650 + 0.235093 proteinWC

554. EX_protein_Cre06.g249950
   -> protein_Cre06.g249950 + 0.11021 proteinWC

555. EX_protein_Cre09.g400478
   -> protein_Cre09.g400478 + 0.10167 proteinWC

556. EX_protein_Cre12.g523050
   -> protein_Cre12.g523050 + 0.256815 proteinWC

557. EX_protein_Cre12.g530050
   -> protein_Cre12.g530050 + 0.172428 proteinWC

558. EX_protein_Cre06.g270200
   -> protein_Cre06.g270200 + 0.055904 proteinWC

559. EX_protein_Cre01.g035500
   -> protein_Cre01.g035500 + 0.122183 proteinWC

560. EX_protein_Cre12.g512300
   -> protein_Cre12.g512300 + 0.117797 proteinWC

561. EX_protein_Cre17.g734200
   -> protein_Cre17.g734200 + 0.0478155 proteinWC

562. EX_protein_Cre05.g237400
   -> protein_Cre05.g237400 + 0.0347482 proteinWC

563. EX_protein_Cre01.g050100
   -> protein_Cre01.g050100 + 0.051542 proteinWC

564. EX_protein_Cre02.g107300
   -> protein_Cre02.g107300 + 0.0378804 proteinWC

565. EX_protein_Cre14.g627850
   -> protein_Cre14.g627850 + 0.0333925 proteinWC

566. EX_protein_Cre16.g656300
   -> protein_Cre16.g656300 + 0.033406 proteinWC

567. EX_protein_Cre03.g160500
   -> protein_Cre03.g160500 + 0.066763 proteinWC

568. EX_protein_Cre06.g296250
   -> protein_Cre06.g296250 + 0.0677181 proteinWC

569. EX_protein_Cre09.g391450
   -> protein_Cre09.g391450 + 0.0694649 proteinWC

570. EX_protein_Cre09.g391650
   -> protein_Cre09.g391650 + 0.0696882 proteinWC

571. EX_protein_Cre03.g204250
   -> protein_Cre03.g204250 + 0.0526811 proteinWC

572. EX_protein_Cre12.g542850
   -> protein_Cre12.g542850 + 0.0237233 proteinWC

573. EX_protein_Cre06.g306400
   -> protein_Cre06.g306400 + 0.0459186 proteinWC

574. EX_protein_Cre01.g016528
   -> protein_Cre01.g016528 + 0.0532718 proteinWC

575. EX_protein_Cre10.g461750
   -> protein_Cre10.g461750 + 0.228831 proteinWC

576. EX_protein_Cre12.g484600
   -> protein_Cre12.g484600 + 0.0702843 proteinWC

577. EX_protein_Cre08.g363300
   -> protein_Cre08.g363300 + 0.0436571 proteinWC

578. EX_protein_Cre16.g673550
   -> protein_Cre16.g673550 + 0.092204 proteinWC

579. EX_protein_Cre16.g687518
   -> protein_Cre16.g687518 + 0.0363137 proteinWC

580. EX_protein_Cre06.g250200
   -> protein_Cre06.g250200 + 0.0425549 proteinWC

581. EX_protein_Cre09.g392729
   -> protein_Cre09.g392729 + 0.0628337 proteinWC

582. EX_protein_Cre12.g560550
   -> protein_Cre12.g560550 + 0.0420477 proteinWC

583. EX_protein_Cre02.g087950
   -> protein_Cre02.g087950 + 0.104229 proteinWC

584. EX_protein_Cre12.g487100
   -> protein_Cre12.g487100 + 0.0705192 proteinWC

585. EX_protein_Cre03.g180750
   -> protein_Cre03.g180750 + 0.086716 proteinWC

586. EX_protein_Cre03.g205900
   -> protein_Cre03.g205900 + 0.0426287 proteinWC

587. EX_protein_Cre12.g558450
   -> protein_Cre12.g558450 + 0.0346239 proteinWC

588. EX_protein_Cre03.g162550
   -> protein_Cre03.g162550 + 0.0241074 proteinWC

589. EX_protein_Cre12.g516550
   -> protein_Cre12.g516550 + 0.0417489 proteinWC

590. EX_protein_Cre07.g330100
   -> protein_Cre07.g330100 + 0.0820717 proteinWC

591. EX_protein_Cre08.g368450
   -> protein_Cre08.g368450 + 0.0307639 proteinWC

592. EX_protein_Cre09.g387245
   -> protein_Cre09.g387245 + 0.0837254 proteinWC

593. EX_protein_Cre12.g523300
   -> protein_Cre12.g523300 + 0.0661629 proteinWC

594. EX_protein_Cre14.g614100
   -> protein_Cre14.g614100 + 0.0463389 proteinWC

595. EX_protein_Cre06.g295250
   -> protein_Cre06.g295250 + 0.0317255 proteinWC

596. EX_protein_Cre16.g690150
   -> protein_Cre16.g690150 + 0.0634327 proteinWC

597. EX_protein_Cre09.g414250
   -> protein_Cre09.g414250 + 0.0651583 proteinWC

598. EX_protein_Cre03.g150950
   -> protein_Cre03.g150950 + 0.0274473 proteinWC

599. EX_protein_Cre01.g058521
   -> protein_Cre01.g058521 + 0.056392 proteinWC

600. EX_protein_Cre02.g095147
   -> protein_Cre02.g095147 + 0.0497479 proteinWC

601. EX_protein_Cre16.g663100
   -> protein_Cre16.g663100 + 0.0444367 proteinWC

602. EX_protein_Cre13.g585850
   -> protein_Cre13.g585850 + 0.0186931 proteinWC

603. EX_protein_Cre16.g669950
   -> protein_Cre16.g669950 + 0.0244466 proteinWC

604. EX_protein_Cre13.g579734
   -> protein_Cre13.g579734 + 0.0985257 proteinWC

605. EX_protein_Cre03.g190500
   -> protein_Cre03.g190500 + 0.100628 proteinWC

606. EX_protein_Cre10.g437950
   -> protein_Cre10.g437950 + 0.145589 proteinWC

607. EX_protein_Cre16.g652850
   -> protein_Cre16.g652850 + 0.0374274 proteinWC

608. EX_protein_Cre14.g626950
   -> protein_Cre14.g626950 + 0.04309 proteinWC

609. EX_protein_Cre03.g188800
   -> protein_Cre03.g188800 + 0.0590592 proteinWC

610. EX_protein_Cre01.g054500
   -> protein_Cre01.g054500 + 0.112266 proteinWC

611. EX_protein_Cre03.g180450
   -> protein_Cre03.g180450 + 0.0696 proteinWC

612. EX_protein_Cre03.g180550
   -> protein_Cre03.g180550 + 0.063399 proteinWC

613. EX_protein_Cre03.g180600
   -> protein_Cre03.g180600 + 0.0758194 proteinWC

614. EX_protein_Cre07.g322950
   -> protein_Cre07.g322950 + 0.0526596 proteinWC

615. EX_protein_Cre10.g431650
   -> protein_Cre10.g431650 + 0.0668633 proteinWC

616. EX_protein_Cre12.g560600
   -> protein_Cre12.g560600 + 0.165923 proteinWC

617. EX_protein_Cre10.g435250
   -> protein_Cre10.g435250 + 0.087413 proteinWC

618. EX_protein_Cre02.g106500
   -> protein_Cre02.g106500 + 0.0274898 proteinWC

619. EX_protein_Cre03.g189450
   -> protein_Cre03.g189450 + 0.0202097 proteinWC

620. EX_protein_Cre03.g189500
   -> protein_Cre03.g189500 + 0.0229711 proteinWC

621. EX_protein_Cre06.g285200
   -> protein_Cre06.g285200 + 0.0301352 proteinWC

622. EX_protein_Cre08.g367800
   -> protein_Cre08.g367800 + 0.033564 proteinWC

623. EX_protein_Cre08.g373550
   -> protein_Cre08.g373550 + 0.0978684 proteinWC

624. EX_protein_Cre09.g396900
   -> protein_Cre09.g396900 + 0.0486125 proteinWC

625. EX_protein_Cre16.g658075
   -> protein_Cre16.g658075 + 0.024793 proteinWC

626. EX_protein_Cre02.g081350
   -> protein_Cre02.g081350 + 0.0963994 proteinWC

627. EX_protein_Cre10.g448500
   -> protein_Cre10.g448500 + 0.0525684 proteinWC

628. EX_protein_Cre06.g251450
   -> protein_Cre06.g251450 + 0.0767285 proteinWC

629. EX_protein_Cre02.g141200
   -> protein_Cre02.g141200 + 0.0335152 proteinWC

630. EX_protein_Cre02.g103350
   -> protein_Cre02.g103350 + 0.075541 proteinWC

631. EX_protein_Cre11.g467630
   -> protein_Cre11.g467630 + 0.0500415 proteinWC

632. EX_protein_Cre08.g358580
   -> protein_Cre08.g358580 + 0.128093 proteinWC

633. EX_protein_Cre03.g193750
   -> protein_Cre03.g193750 + 0.0446008 proteinWC

634. EX_protein_Cre10.g459000
   -> protein_Cre10.g459000 + 0.037215 proteinWC

635. EX_protein_Cre12.g552850
   -> protein_Cre12.g552850 + 0.0541629 proteinWC

636. EX_protein_Cre09.g410950
   -> protein_Cre09.g410950 + 0.0977001 proteinWC

637. EX_protein_Cre08.g360550
   -> protein_Cre08.g360550 + 0.0589239 proteinWC

638. EX_protein_Cre09.g410750
   -> protein_Cre09.g410750 + 0.0641671 proteinWC

639. EX_protein_Cre01.g000350
   -> protein_Cre01.g000350 + 0.0430729 proteinWC

640. EX_protein_Cre08.g360050
   -> protein_Cre08.g360050 + 0.134621 proteinWC

641. EX_protein_Cre01.g014650
   -> protein_Cre01.g014650 + 0.0408048 proteinWC

642. EX_protein_Cre02.g084450
   -> protein_Cre02.g084450 + 0.0415064 proteinWC

643. EX_protein_Cre03.g160200
   -> protein_Cre03.g160200 + 0.0327315 proteinWC

644. EX_protein_Cre04.g217931
   -> protein_Cre04.g217931 + 0.0391276 proteinWC

645. EX_protein_Cre05.g244700
   -> protein_Cre05.g244700 + 0.0279568 proteinWC

646. EX_protein_Cre08.g369300
   -> protein_Cre08.g369300 + 0.0359588 proteinWC

647. EX_protein_Cre10.g428500
   -> protein_Cre10.g428500 + 0.0431059 proteinWC

648. EX_protein_Cre10.g443050
   -> protein_Cre10.g443050 + 0.039547 proteinWC

649. EX_protein_Cre10.g459900
   -> protein_Cre10.g459900 + 0.0400332 proteinWC

650. EX_protein_Cre11.g481200
   -> protein_Cre11.g481200 + 0.0428019 proteinWC

651. EX_protein_Cre12.g550700
   -> protein_Cre12.g550700 + 0.0315156 proteinWC

652. EX_protein_Cre18.g749497
   -> protein_Cre18.g749497 + 0.0484 proteinWC

653. EX_protein_Cre07.g318750
   -> protein_Cre07.g318750 + 0.0393654 proteinWC

654. EX_protein_Cre06.g250902
   -> protein_Cre06.g250902 + 0.267651 proteinWC

655. EX_protein_Cre06.g267000
   -> protein_Cre06.g267000 + 0.0413695 proteinWC

656. EX_protein_Cre09.g403293
   -> protein_Cre09.g403293 + 0.0240505 proteinWC

657. EX_protein_Cre10.g433600
   -> protein_Cre10.g433600 + 0.0658515 proteinWC

658. EX_protein_Cre01.g018800
   -> protein_Cre01.g018800 + 0.0354821 proteinWC

659. EX_protein_Cre01.g049600
   -> protein_Cre01.g049600 + 0.0421289 proteinWC

660. EX_protein_Cre02.g079800
   -> protein_Cre02.g079800 + 0.0160419 proteinWC

661. EX_protein_Cre02.g116750
   -> protein_Cre02.g116750 + 0.0614751 proteinWC

662. EX_protein_Cre07.g338050
   -> protein_Cre07.g338050 + 0.0397018 proteinWC

663. EX_protein_Cre07.g340350
   -> protein_Cre07.g340350 + 0.0631199 proteinWC

664. EX_protein_Cre09.g402300
   -> protein_Cre09.g402300 + 0.0100091 proteinWC

665. EX_protein_Cre09.g415550
   -> protein_Cre09.g415550 + 0.0483776 proteinWC

666. EX_protein_Cre09.g416150
   -> protein_Cre09.g416150 + 0.0221884 proteinWC

667. EX_protein_Cre10.g419050
   -> protein_Cre10.g419050 + 0.0807233 proteinWC

668. EX_protein_Cre10.g420700
   -> protein_Cre10.g420700 + 0.00826292 proteinWC

669. EX_protein_Cre11.g467707
   -> protein_Cre11.g467707 + 0.0211573 proteinWC

670. EX_protein_Cre13.g581600
   -> protein_Cre13.g581600 + 0.0339939 proteinWC

671. EX_protein_Cre15.g635850
   -> protein_Cre15.g635850 + 0.0350674 proteinWC

672. EX_protein_Cre16.g680000
   -> protein_Cre16.g680000 + 0.0258617 proteinWC

673. EX_protein_Cre17.g698000
   -> protein_Cre17.g698000 + 0.0617797 proteinWC

674. EX_protein_Cre17.g721300
   -> protein_Cre17.g721300 + 0.014315 proteinWC

675. EX_protein_Cre17.g726250
   -> protein_Cre17.g726250 + 0.0238196 proteinWC

676. EX_protein_Cre17.g731950
   -> protein_Cre17.g731950 + 0.0157243 proteinWC

677. EX_protein_Cre17.g732000
   -> protein_Cre17.g732000 + 0.015744 proteinWC

678. EX_protein_Cre09.g401886
   -> protein_Cre09.g401886 + 0.039423 proteinWC

679. EX_protein_Cre12.g522600
   -> protein_Cre12.g522600 + 0.0119492 proteinWC

680. EX_protein_Cre15.g638500
   -> protein_Cre15.g638500 + 0.0338105 proteinWC

681. EX_protein_ChrepMp04
   -> protein_ChrepMp04 + 0.0551237 proteinWC

682. EX_protein_Cre01.g049500
   -> protein_Cre01.g049500 + 0.0172388 proteinWC

683. EX_protein_Cre03.g154350
   -> protein_Cre03.g154350 + 0.0306612 proteinWC

684. EX_protein_Cre03.g157700
   -> protein_Cre03.g157700 + 0.0108617 proteinWC

685. EX_protein_Cre04.g221700
   -> protein_Cre04.g221700 + 0.0413881 proteinWC

686. EX_protein_Cre06.g304350
   -> protein_Cre06.g304350 + 0.0172443 proteinWC

687. EX_protein_Cre13.g567600
   -> protein_Cre13.g567600 + 0.0190147 proteinWC

688. EX_protein_Cre16.g691850
   -> protein_Cre16.g691850 + 0.0116747 proteinWC

689. EX_protein_ChrepMp01
   -> protein_ChrepMp01 + 0.0422696 proteinWC

690. EX_protein_Cre01.g051900
   -> protein_Cre01.g051900 + 0.0284928 proteinWC

691. EX_protein_Cre06.g262700
   -> protein_Cre06.g262700 + 0.0140323 proteinWC

692. EX_protein_Cre11.g468950
   -> protein_Cre11.g468950 + 0.00702722 proteinWC

693. EX_protein_Cre09.g387875
   -> protein_Cre09.g387875 + 0.0221614 proteinWC

694. EX_protein_Cre09.g390200
   -> protein_Cre09.g390200 + 0.0558358 proteinWC

695. EX_protein_Cre09.g394436
   -> protein_Cre09.g394436 + 0.0795945 proteinWC

696. EX_protein_Cre10.g424100
   -> protein_Cre10.g424100 + 0.0311124 proteinWC

697. EX_protein_ChrepMp02
   -> protein_ChrepMp02 + 0.0487047 proteinWC

698. EX_protein_ChrepMp03
   -> protein_ChrepMp03 + 0.0590066 proteinWC

699. EX_protein_ChrepMp05
   -> protein_ChrepMp05 + 0.0423546 proteinWC

700. EX_protein_ChrepMp06
   -> protein_ChrepMp06 + 0.0177363 proteinWC

701. EX_protein_ChrepMp07
   -> protein_ChrepMp07 + 0.0315677 proteinWC

702. EX_protein_Cre03.g146247
   -> protein_Cre03.g146247 + 0.0173791 proteinWC

703. EX_protein_Cre06.g267200
   -> protein_Cre06.g267200 + 0.0134382 proteinWC

704. EX_protein_Cre06.g278188
   -> protein_Cre06.g278188 + 0.0102687 proteinWC

705. EX_protein_Cre06.g293850
   -> protein_Cre06.g293850 + 0.0311487 proteinWC

706. EX_protein_Cre07.g327400
   -> protein_Cre07.g327400 + 0.0321201 proteinWC

707. EX_protein_Cre07.g333900
   -> protein_Cre07.g333900 + 0.0125097 proteinWC

708. EX_protein_Cre08.g378900
   -> protein_Cre08.g378900 + 0.0301643 proteinWC

709. EX_protein_Cre09.g402552
   -> protein_Cre09.g402552 + 0.0242245 proteinWC

710. EX_protein_Cre09.g405850
   -> protein_Cre09.g405850 + 0.0525723 proteinWC

711. EX_protein_Cre10.g422600
   -> protein_Cre10.g422600 + 0.0521968 proteinWC

712. EX_protein_Cre10.g434450
   -> protein_Cre10.g434450 + 0.0436251 proteinWC

713. EX_protein_Cre10.g450400
   -> protein_Cre10.g450400 + 0.0305899 proteinWC

714. EX_protein_Cre11.g467767
   -> protein_Cre11.g467767 + 0.0179998 proteinWC

715. EX_protein_Cre12.g492300
   -> protein_Cre12.g492300 + 0.0181099 proteinWC

716. EX_protein_Cre12.g496750
   -> protein_Cre12.g496750 + 0.0264779 proteinWC

717. EX_protein_Cre12.g511200
   -> protein_Cre12.g511200 + 0.00954082 proteinWC

718. EX_protein_Cre12.g535950
   -> protein_Cre12.g535950 + 0.0783057 proteinWC

719. EX_protein_Cre12.g555250
   -> protein_Cre12.g555250 + 0.0160945 proteinWC

720. EX_protein_Cre13.g568800
   -> protein_Cre13.g568800 + 0.0179414 proteinWC

721. EX_protein_Cre16.g664600
   -> protein_Cre16.g664600 + 0.0163616 proteinWC

722. EX_protein_Cre16.g679500
   -> protein_Cre16.g679500 + 0.0109918 proteinWC

723. EX_protein_Cre16.g671000
   -> protein_Cre16.g671000 + 0.0549121 proteinWC

724. EX_protein_Cre16.g691552
   -> protein_Cre16.g691552 + 0.0579427 proteinWC

725. EX_protein_Cre05.g232200
   -> protein_Cre05.g232200 + 0.0772536 proteinWC

726. EX_protein_Cre19.g750547
   -> protein_Cre19.g750547 + 0.0682789 proteinWC

727. EX_protein_Cre12.g508550
   -> protein_Cre12.g508550 + 0.0607392 proteinWC

728. EX_protein_Cre01.g018500
   -> protein_Cre01.g018500 + 0.074221 proteinWC

729. EX_protein_Cre07.g323750
   -> protein_Cre07.g323750 + 0.0312365 proteinWC

730. EX_protein_Cre13.g590550
   -> protein_Cre13.g590550 + 0.0515934 proteinWC

731. EX_protein_Cre05.g245900
   -> protein_Cre05.g245900 + 0.0424985 proteinWC

732. EX_protein_Cre10.g458050
   -> protein_Cre10.g458050 + 0.0653025 proteinWC

733. EX_protein_Cre03.g163350
   -> protein_Cre03.g163350 + 0.0685509 proteinWC

734. EX_protein_Cre10.g436150
   -> protein_Cre10.g436150 + 0.0241692 proteinWC

735. EX_protein_Cre13.g586250
   -> protein_Cre13.g586250 + 0.0200785 proteinWC

736. EX_protein_Cre13.g572500
   -> protein_Cre13.g572500 + 0.0454189 proteinWC

737. EX_protein_Cre13.g591400
   -> protein_Cre13.g591400 + 0.121566 proteinWC

738. EX_protein_Cre10.g423450
   -> protein_Cre10.g423450 + 0.0359505 proteinWC

739. EX_protein_Cre03.g206600
   -> protein_Cre03.g206600 + 0.0641854 proteinWC

740. EX_protein_Cre10.g434750
   -> protein_Cre10.g434750 + 0.0601717 proteinWC

741. EX_protein_Cre01.g048050
   -> protein_Cre01.g048050 + 0.0409222 proteinWC

742. EX_protein_Cre07.g321100
   -> protein_Cre07.g321100 + 0.051299 proteinWC

743. EX_protein_Cre08.g378850
   -> protein_Cre08.g378850 + 0.0442493 proteinWC

744. EX_protein_Cre09.g394550
   -> protein_Cre09.g394550 + 0.0384634 proteinWC

745. EX_protein_Cre01.g032650
   -> protein_Cre01.g032650 + 0.0424073 proteinWC

746. EX_protein_Cre14.g630847
   -> protein_Cre14.g630847 + 0.0417917 proteinWC

747. EX_protein_Cre10.g424500
   -> protein_Cre10.g424500 + 0.0311168 proteinWC

748. EX_protein_Cre17.g725550
   -> protein_Cre17.g725550 + 0.0549157 proteinWC

749. EX_protein_Cre08.g378150
   -> protein_Cre08.g378150 + 0.0663672 proteinWC

750. EX_protein_Cre08.g385750
   -> protein_Cre08.g385750 + 0.0239379 proteinWC

751. EX_protein_Cre12.g526800
   -> protein_Cre12.g526800 + 0.0609828 proteinWC

752. EX_protein_Cre12.g511900
   -> protein_Cre12.g511900 + 0.0283818 proteinWC

753. EX_protein_Cre03.g187450
   -> protein_Cre03.g187450 + 0.0287999 proteinWC

754. EX_protein_Cre02.g080200
   -> protein_Cre02.g080200 + 0.0776071 proteinWC

755. EX_protein_Cre02.g116450
   -> protein_Cre02.g116450 + 0.0270092 proteinWC

756. EX_protein_Cre03.g155200
   -> protein_Cre03.g155200 + 0.0373309 proteinWC

757. EX_protein_Cre08.g380201
   -> protein_Cre08.g380201 + 0.0592323 proteinWC

758. EX_protein_Cre12.g519000
   -> protein_Cre12.g519000 + 0.0273437 proteinWC

759. EX_protein_Cre03.g181300
   -> protein_Cre03.g181300 + 0.0537778 proteinWC

760. EX_protein_Cre10.g429150
   -> protein_Cre10.g429150 + 0.036029 proteinWC

761. EX_protein_Cre06.g306601
   -> protein_Cre06.g306601 + 0.0665244 proteinWC

762. EX_protein_Cre03.g145747
   -> protein_Cre03.g145747 + 0.0438395 proteinWC

763. EX_protein_Cre08.g368950
   -> protein_Cre08.g368950 + 0.0513479 proteinWC

764. EX_protein_Cre17.g726750
   -> protein_Cre17.g726750 + 0.0557092 proteinWC

765. EX_protein_Cre03.g161400
   -> protein_Cre03.g161400 + 0.048522 proteinWC

766. EX_protein_Cre12.g528700
   -> protein_Cre12.g528700 + 0.0309743 proteinWC

767. EX_protein_Cre13.g602350
   -> protein_Cre13.g602350 + 0.0368771 proteinWC

768. EX_protein_Cre02.g079600
   -> protein_Cre02.g079600 + 0.0488279 proteinWC

769. EX_protein_Cre09.g389430
   -> protein_Cre09.g389430 + 0.0557962 proteinWC

770. EX_protein_Cre13.g603900
   -> protein_Cre13.g603900 + 0.0685537 proteinWC

771. EX_protein_Cre06.g261800
   -> protein_Cre06.g261800 + 0.0404726 proteinWC

772. EX_protein_Cre10.g436350
   -> protein_Cre10.g436350 + 0.0365308 proteinWC

773. EX_protein_Cre16.g659850
   -> protein_Cre16.g659850 + 0.027434 proteinWC

774. EX_protein_Cre05.g238322
   -> protein_Cre05.g238322 + 0.0448759 proteinWC

775. EX_protein_Cre12.g522350
   -> protein_Cre12.g522350 + 0.0451605 proteinWC

776. EX_protein_Cre03.g145727
   -> protein_Cre03.g145727 + 0.0435036 proteinWC

777. EX_protein_Cre13.g606050
   -> protein_Cre13.g606050 + 0.0527715 proteinWC

778. EX_protein_Cre06.g278350
   -> protein_Cre06.g278350 + 0.0447466 proteinWC

779. EX_protein_ChreCp023
   -> protein_ChreCp023 + 0.0153629 proteinWC

780. EX_protein_ChreCp050
   -> protein_ChreCp050 + 0.054715 proteinWC

781. EX_protein_ChreCp053
   -> protein_ChreCp053 + 0.00808672 proteinWC

782. EX_protein_ChreCp054
   -> protein_ChreCp054 + 0.0200511 proteinWC

783. EX_protein_ChreCp058
   -> protein_ChreCp058 + 0.0531261 proteinWC

784. EX_protein_ChreCp062
   -> protein_ChreCp062 + 0.0261679 proteinWC

785. EX_protein_Cre06.g259900
   -> protein_Cre06.g259900 + 0.0387339 proteinWC

786. EX_protein_Cre11.g467569
   -> protein_Cre11.g467569 + 0.0239785 proteinWC

787. EX_protein_Cre11.g481450
   -> protein_Cre11.g481450 + 0.0224638 proteinWC

788. EX_protein_ChreCp001
   -> protein_ChreCp001 + 0.0342703 proteinWC

789. EX_protein_ChreCp002
   -> protein_ChreCp002 + 0.0174308 proteinWC

790. EX_protein_ChreCp008
   -> protein_ChreCp008 + 0.0241487 proteinWC

791. EX_protein_ChreCp045
   -> protein_ChreCp045 + 0.00398132 proteinWC

792. EX_protein_ChreCp068
   -> protein_ChreCp068 + 0.00343422 proteinWC

793. EX_protein_Cre03.g182551
   -> protein_Cre03.g182551 + 0.0148645 proteinWC

794. EX_protein_Cre11.g467689
   -> protein_Cre11.g467689 + 0.0215104 proteinWC

795. EX_protein_Cre12.g546150
   -> protein_Cre12.g546150 + 0.00999022 proteinWC

796. EX_protein_Cre12.g558900
   -> protein_Cre12.g558900 + 0.0202334 proteinWC

797. EX_protein_Cre16.g650100
   -> protein_Cre16.g650100 + 0.00987752 proteinWC

798. EX_protein_Cre05.g242400
   -> protein_Cre05.g242400 + 0.0148506 proteinWC

799. EX_protein_Cre07.g340200
   -> protein_Cre07.g340200 + 0.0360473 proteinWC

800. EX_protein_Cre11.g476750
   -> protein_Cre11.g476750 + 0.0382401 proteinWC

801. EX_protein_ChreCp019
   -> protein_ChreCp019 + 0.0831094 proteinWC

802. EX_protein_ChreCp048
   -> protein_ChreCp048 + 0.0820563 proteinWC

803. EX_protein_ChreCp061
   -> protein_ChreCp061 + 0.00474542 proteinWC

804. EX_protein_ChreCp067
   -> protein_ChreCp067 + 0.00885352 proteinWC

805. EX_protein_Cre02.g082500
   -> protein_Cre02.g082500 + 0.014793 proteinWC

806. EX_protein_Cre03.g165100
   -> protein_Cre03.g165100 + 0.0105712 proteinWC

807. EX_protein_Cre05.g233950
   -> protein_Cre05.g233950 + 0.0156253 proteinWC

808. EX_protein_Cre05.g238332
   -> protein_Cre05.g238332 + 0.0213272 proteinWC

809. EX_protein_Cre06.g272650
   -> protein_Cre06.g272650 + 0.0259037 proteinWC

810. EX_protein_Cre06.g278213
   -> protein_Cre06.g278213 + 0.0277639 proteinWC

811. EX_protein_Cre06.g283050
   -> protein_Cre06.g283050 + 0.0238836 proteinWC

812. EX_protein_Cre07.g330250
   -> protein_Cre07.g330250 + 0.0141414 proteinWC

813. EX_protein_Cre07.g334550
   -> protein_Cre07.g334550 + 0.0137311 proteinWC

814. EX_protein_Cre07.g344950
   -> protein_Cre07.g344950 + 0.0228287 proteinWC

815. EX_protein_Cre09.g412100
   -> protein_Cre09.g412100 + 0.0240402 proteinWC

816. EX_protein_Cre10.g420350
   -> protein_Cre10.g420350 + 0.0107638 proteinWC

817. EX_protein_Cre10.g425900
   -> protein_Cre10.g425900 + 0.02821 proteinWC

818. EX_protein_Cre10.g452050
   -> protein_Cre10.g452050 + 0.0286828 proteinWC

819. EX_protein_Cre11.g467573
   -> protein_Cre11.g467573 + 0.0288667 proteinWC

820. EX_protein_Cre12.g486300
   -> protein_Cre12.g486300 + 0.0202709 proteinWC

821. EX_protein_Cre12.g508750
   -> protein_Cre12.g508750 + 0.0269035 proteinWC

822. EX_protein_Cre12.g560950
   -> protein_Cre12.g560950 + 0.0132142 proteinWC

823. EX_protein_Cre16.g687900
   -> protein_Cre16.g687900 + 0.0262046 proteinWC

824. EX_protein_Cre17.g724300
   -> protein_Cre17.g724300 + 0.011193 proteinWC

825. EX_protein_ChreCp004
   -> protein_ChreCp004 + 0.00505722 proteinWC

826. EX_protein_ChreCp021
   -> protein_ChreCp021 + 0.0390146 proteinWC

827. EX_protein_ChreCp026
   -> protein_ChreCp026 + 0.00375892 proteinWC

828. EX_protein_ChreCp027
   -> protein_ChreCp027 + 0.00656092 proteinWC

829. EX_protein_ChreCp029
   -> protein_ChreCp029 + 0.00943262 proteinWC

830. EX_protein_ChreCp031
   -> protein_ChreCp031 + 0.00363412 proteinWC

831. EX_protein_ChreCp032
   -> protein_ChreCp032 + 0.0560697 proteinWC

832. EX_protein_ChreCp040
   -> protein_ChreCp040 + 0.00929772 proteinWC

833. EX_protein_ChreCp043
   -> protein_ChreCp043 + 0.00497782 proteinWC

834. EX_protein_ChreCp044
   -> protein_ChreCp044 + 0.00442552 proteinWC

835. EX_protein_ChreCp051
   -> protein_ChreCp051 + 0.00423932 proteinWC

836. EX_protein_ChreCp057
   -> protein_ChreCp057 + 0.0390146 proteinWC

837. EX_protein_ChreCp063
   -> protein_ChreCp063 + 0.00571782 proteinWC

838. EX_protein_ChreCp064
   -> protein_ChreCp064 + 0.0394208 proteinWC

839. EX_protein_ChreCp066
   -> protein_ChreCp066 + 0.050605 proteinWC

840. EX_protein_Cre01.g016600
   -> protein_Cre01.g016600 + 0.0261156 proteinWC

841. EX_protein_Cre01.g016750
   -> protein_Cre01.g016750 + 0.0261296 proteinWC

842. EX_protein_Cre02.g082750
   -> protein_Cre02.g082750 + 0.00987552 proteinWC

843. EX_protein_Cre03.g198850
   -> protein_Cre03.g198850 + 0.0265938 proteinWC

844. EX_protein_Cre05.g243800
   -> protein_Cre05.g243800 + 0.0190735 proteinWC

845. EX_protein_Cre06.g261000
   -> protein_Cre06.g261000 + 0.0151293 proteinWC

846. EX_protein_Cre06.g273700
   -> protein_Cre06.g273700 + 0.0431256 proteinWC

847. EX_protein_Cre06.g280100
   -> protein_Cre06.g280100 + 0.025662 proteinWC

848. EX_protein_Cre06.g283950
   -> protein_Cre06.g283950 + 0.0270862 proteinWC

849. EX_protein_Cre07.g328200
   -> protein_Cre07.g328200 + 0.0330806 proteinWC

850. EX_protein_Cre07.g328250
   -> protein_Cre07.g328250 + 0.185539 proteinWC

Subsystem: Exchange